Model Exported from COBRA Toolbox (ssbio/Treponema_pallidum_Nichols): Glycolysis / Gluconeogenesis
Organism: an organism or community that the file does not name
20 reactions and 8 genes.
The model file names no subsystems; reactions are grouped by the subsystem or pathway that their identifiers have in BiGG, VMH, KEGG or MetaCyc, so a group may be only a fragment of its pathway.

- Oxaloacetate + GTP → Phosphoenolpyruvate + CO2 + GDP in the cytosol. GTP:oxaloacetate carboxy-lyase (adding GTP;phosphoenolpyruvate-forming) (EC 4.1.1.32), encoded by TPANIC_RS00615.
- H2O + Phosphoenolpyruvate → 2-Phospho-D-glycerate in the cytosol. 2-phospho-D-glycerate hydro-lyase (phosphoenolpyruvate-forming) (EC 4.2.1.11), encoded by TPANIC_RS04045.
- 2-Phospho-D-glycerate → 3-Phosphoglycerate in the cytosol. 2-Phospho-D-glycerate 2,3-phosphomutase (EC 5.4.2.12, 5.4.2.1, 5.4.2.11), encoded by TPANIC_RS00855.
- ATP + 3-Phosphoglycerate → ADP + 1,3-Bisphospho-D-glycerate in the cytosol. ATP:3-phospho-D-glycerate 1-phosphotransferase (EC 2.7.2.3), encoded by TPANIC_RS02640.
- H+ + NADH + 1,3-Bisphospho-D-glycerate → Phosphate + NAD + Glyceraldehyde3-phosphate in the cytosol. D-Glyceraldehyde-3-phosphate:NAD+ oxidoreductase(phosphorylating) (EC 1.2.1.12, 1.2.1.59), encoded by TPANIC_RS04175.
- Phosphate + NAD + Glyceraldehyde3-phosphate → H+ + NADH + 1,3-Bisphospho-D-glycerate in the cytosol. D-Glyceraldehyde-3-phosphate:NAD+ oxidoreductase(phosphorylating) (EC 1.2.1.12, 1.2.1.59), encoded by TPANIC_RS04175.
- ADP + 1,3-Bisphospho-D-glycerate → ATP + 3-Phosphoglycerate in the cytosol. ATP:3-phospho-D-glycerate 1-phosphotransferase (EC 2.7.2.3), encoded by TPANIC_RS02640.
- 3-Phosphoglycerate → 2-Phospho-D-glycerate in the cytosol. 2-Phospho-D-glycerate 2,3-phosphomutase (EC 5.4.2.12, 5.4.2.1, 5.4.2.11), encoded by TPANIC_RS00855.
- 2-Phospho-D-glycerate → H2O + Phosphoenolpyruvate in the cytosol. 2-phospho-D-glycerate hydro-lyase (phosphoenolpyruvate-forming) (EC 4.2.1.11), encoded by TPANIC_RS04045.
- Glyceraldehyde3-phosphate → Glycerone-phosphate in the cytosol. D-glyceraldehyde-3-phosphate aldose-ketose-isomerase (EC 5.3.1.1), encoded by TPANIC_RS02635.
- Glycerone-phosphate → Glyceraldehyde3-phosphate in the cytosol. D-glyceraldehyde-3-phosphate aldose-ketose-isomerase (EC 5.3.1.1), encoded by TPANIC_RS02635.
- beta-D-Glucose 6-phosphate → D-fructose-6-phosphate in the cytosol. beta-D-Glucose 6-phosphate ketol-isomerase (EC 5.3.1.9), encoded by TPANIC_RS02310.
- D-fructose-6-phosphate → beta-D-Glucose 6-phosphate in the cytosol. beta-D-Glucose 6-phosphate ketol-isomerase (EC 5.3.1.9), encoded by TPANIC_RS02310.
- D-fructose-6-phosphate → D-glucose-6-phosphate in the cytosol. D-glucose-6-phosphate aldose-ketose-isomerase (EC 5.3.1.9), encoded by TPANIC_RS02310.
- D-glucose-6-phosphate → D-fructose-6-phosphate in the cytosol. D-glucose-6-phosphate aldose-ketose-isomerase (EC 5.3.1.9), encoded by TPANIC_RS02310.
- D-glucose-6-phosphate → Glucose-1-phosphate in the cytosol. alpha-D-Glucose 1-phosphate 1,6-phosphomutase (EC 5.4.2.2, 5.4.2.5), no gene assigned.
- NAD + L-Lactate → H+ + Pyruvate + NADH in the cytosol. (R)-Lactate:NAD+ oxidoreductase (EC 1.1.1.28), no gene assigned.
- H+ + Pyruvate + NADH → NAD + L-Lactate in the cytosol. (R)-Lactate:NAD+ oxidoreductase (EC 1.1.1.28), no gene assigned.
- CoA + Pyruvate + 2 Oxidizedferredoxin → H+ + Acetyl-CoA + CO2 + 2 Reducedferredoxin in the cytosol. pyruvate:ferredoxin 2-oxidoreductase (CoA-acetylating) (EC 1.2.7.1, 1.2.7.-), encoded by TPANIC_RS04625.
- H+ + Acetyl-CoA + CO2 + 2 Reducedferredoxin → CoA + Pyruvate + 2 Oxidizedferredoxin in the cytosol. pyruvate:ferredoxin 2-oxidoreductase (CoA-acetylating) (EC 1.2.7.1, 1.2.7.-), encoded by TPANIC_RS04625.

Genes: TPANIC_RS04175, TPANIC_RS00615, TPANIC_RS02310, TPANIC_RS02635, TPANIC_RS02640, TPANIC_RS00855, TPANIC_RS04045, TPANIC_RS04625